Aminoacyl-tRNA biosynthesis in Corynebacterium argentoratense DSM 44202
Subsystem of 1348662.3 (emmamglass/Bacterial_Pathogens_GENRE_Database), a genome-scale metabolic model of Corynebacterium argentoratense DSM 44202. It holds 19 reactions and 27 genes.
The model file names no subsystems; reactions are grouped by the subsystem or pathway that their identifiers have in BiGG, VMH, KEGG or MetaCyc, so a group may be only a fragment of its pathway.
The model names genes by KEGG entries, such as caz:CARG_03875. These are probably homologs, not this organism's own genes.

1. Arginyl-tRNA synthetase (rxn30352_c), EC 6.1.1.19
   L-Arginine + tRNA(Arg) + ATP <=> AMP + L-Arginyl-tRNA + PPi + H+  (cytosol)
   Genes: caz:CARG_03875

2. Aspartyl-tRNA synthetase (rxn30161_c), EC 6.1.1.12, 6.1.1.23
   L-Aspartate + tRNA(Asp) + ATP <=> L-Aspartyl-tRNA(Asp) + PPi + AMP + H+  (cytosol)
   Genes: caz:CARG_05330

3. Isoleucyl-tRNA synthetase (rxn30401_c), EC 6.1.1.5
   L-Isoleucine + tRNA(Ile) + ATP <=> L-Isoleucyl-tRNA(Ile) + PPi + AMP + H+  (cytosol)
   Genes: gxl:H845_2502 or caz:CARG_06615

4. L-Methionine:tRNAMet ligase (AMP-forming) (rxn30165_c), EC 6.1.1.10
   L-Methionine + tRNA(Met) + ATP <=> PPi + AMP + H+ + L-Methionyl-tRNA  (cytosol)
   Genes: caz:CARG_02905

5. Alanine---Trna Ligase (rxn34556_c), EC 6.1.1.7
   L-Alanine + tRNA(Ala) + ATP <=> L-Alanyl-tRNA + PPi + AMP + H+  (cytosol)
   Genes: caz:CARG_05315

6. L-Phenylalanine:tRNA(Ala) ligase (AMP-forming) (rxn30163_c), EC 6.1.1.20
   tRNA(Phe) + ATP + L-Phenylalanine <=> L-Phenylalanyl-tRNA(Phe) + PPi + AMP + H+  (cytosol)
   Genes: caz:CARG_04335 or caz:CARG_04330 or kit:CFP65_1165

7. L-Lysine:tRNALys ligase (AMP-forming) (rxn30164_c), EC 6.1.1.6
   tRNA(Lys) + ATP + L-Lysine <=> L-Lysyl-tRNA + PPi + AMP  (cytosol)
   Genes: caz:CARG_08685 or gry:D7I44_09565

8. L-Valine:tRNAVal ligase (AMP-forming) (rxn35534_c), EC 6.1.1.9
   tRNA(Val) + ATP + L-Valine <=> L-Valyl-tRNA(Val) + PPi + AMP + H+  (cytosol)
   Genes: caz:CARG_07555

9. L-Tryptophan -tRNA(Trp) ligase (AMP-forming) (rxn30443_c), EC 6.1.1.2
   L-Tryptophan + tRNA(Trp) + ATP <=> L-Tryptophanyl-tRNA(Trp) + PPi + AMP + H+  (cytosol)
   Genes: caz:CARG_07825 or mtuh:I917_23420

10. Histidyl-tRNA synthetase (rxn30394_c), EC 6.1.1.21
   tRNA(His) + ATP + L-Histidine <=> L-Histidyl-tRNA(His) + PPi + AMP + H+  (cytosol)
   Genes: caz:CARG_05350

11. L-Threonine:tRNA(Thr) ligase (AMP-forming) (rxn30166_c), EC 6.1.1.3
   tRNA(Thr) + ATP + L-Threonine <=> L-Threonyl-tRNA(Thr) + PPi + AMP + 2 H+  (cytosol)
   Genes: caz:CARG_05455

12. Glycine:tRNA(Gly) ligase (AMP-forming) (rxn35213_c), EC 6.1.1.14
   tRNA(Gly) + ATP + Glycine <=> Glycyl-tRNA(Gly) + PPi + AMP + H+  (cytosol)
   Genes: caz:CARG_07130

13. L-Cysteine:tRNA(Cys) ligase (AMP-forming) (rxn06435_c), EC 6.1.1.16
   tRNA(Cys) + ATP + L-Cysteine <=> L-Cysteinyl-tRNA(Cys) + PPi + AMP + H+  (cytosol)
   Genes: ghl:GM160_05820 or caz:CARG_08610

14. L-Proline:tRNA(Pro) ligase (AMP-forming) (rxn06445_c), EC 6.1.1.15
   tRNA(Pro) + L-Proline + ATP <=> L-Prolyl-tRNA(Pro) + PPi + AMP + 2 H+  (cytosol)
   Genes: caz:CARG_05880

15. L-Tyrosine:tRNA(Tyr) ligase (AMP-forming) (rxn30167_c), EC 6.1.1.1
   L-Tyrosine + tRNA(Tyr) + ATP <=> L-Tyrosyl-tRNA(Tyr) + PPi + AMP + H+  (cytosol)
   Genes: mbc:MYB_02065 or caz:CARG_04415

16. L-Leucine:tRNA(Leu) ligase (AMP-forming) (rxn30168_c), EC 6.1.1.4
   L-Leucine + tRNA(Leu) + ATP <=> L-Leucyl-tRNA + PPi + AMP + H+  (cytosol)
   Genes: caz:CARG_09545

17. L-Serine:tRNA(Ser) ligase (AMP-forming) (rxn06446_c), EC 6.1.1.11
   tRNA(Ser) + ATP + L-Serine <=> L-Seryl-tRNA(Ser) + PPi + AMP + 2 H+  (cytosol)
   Genes: caz:CARG_09285

18. Glu-Trna(Gln):L-Glutamine Amido-Ligase(Adp-Forming) (rxn10534_c), EC 6.3.5.7
   Glu-tRNA(Gln) + H2O + ATP + L-Glutamine <=> Gln-tRNA(Gln) + ADP + Phosphate + L-Glutamate + H+  (cytosol)
   Genes: caz:CARG_03980 or caz:CARG_03945 or caz:CARG_03940

19. Asp-tRNA(Asn):L-glutamine amido-ligase (ADP-forming) (rxn11595_c), EC 6.3.5.6
   Asn-tRNA(Asn) + ADP + Phosphate + L-Glutamate + 2 H+ <=> Asp-tRNA(Asn) + H2O + ATP + L-Glutamine  (cytosol)
   Genes: caz:CARG_03980 or caz:CARG_03945 or caz:CARG_03940

Genes: caz:CARG_03875, caz:CARG_05330, gxl:H845_2502, caz:CARG_06615, caz:CARG_02905, caz:CARG_05315, caz:CARG_04335, caz:CARG_04330, kit:CFP65_1165, caz:CARG_08685, gry:D7I44_09565, caz:CARG_03980, caz:CARG_03945, caz:CARG_03940, caz:CARG_07555, caz:CARG_07825, mtuh:I917_23420, caz:CARG_05350, caz:CARG_05455, caz:CARG_07130, ghl:GM160_05820, caz:CARG_08610, caz:CARG_05880, mbc:MYB_02065, caz:CARG_04415, caz:CARG_09545, caz:CARG_09285